One subsystem of Path2Models BMID000000140820, a genome-scale metabolic model of Coxiella burnetii (strain CbuK_Q154): 17 reactions and 25 genes.
The model assigns no subsystems; reactions are grouped by the KEGG pathway of their KEGG reaction, so a group may be only a fragment of its pathway. Arrows are two-way because the pipeline did not curate directions.

- D-fructofuranose 1,6-bisphosphate(4-) <=> D-glyceraldehyde 3-phosphate + glycerone phosphate in the intracellular. D-fructose-1,6-bisphosphate D-glyceraldehyde-3-phosphate-lyase (glycerone-phosphate-forming) (EC 4.1.2.13), encoded by CbuK_0230 or CbuK_1341 or MetaCyc_GHWU_229_MONOMER.
- pyruvate + D-glyceraldehyde 3-phosphate <=> 2-dehydro-3-deoxy-6-phosphonato-D-gluconate(3-) in the intracellular. 2-dehydro-3-deoxy-D-gluconate-6-phosphate D-glyceraldehyde-3-phosphate-lyase (EC 4.1.2.-, 4.1.2.14), encoded by CbuK_1139.
- H(+) + 2-dehydro-3-deoxy-6-phosphonato-D-gluconate(3-) + ADP <=> ATP + 2-dehydro-3-deoxy-D-gluconate in the intracellular. ATP:2-dehydro-3-deoxy-D-gluconate 6-phosphotransferase (EC 2.7.1.45), encoded by CbuK_1084 or MetaCyc_GHWU_1081_MONOMER.
- D-glyceraldehyde 3-phosphate + acetaldehyde <=> 2-deoxy-D-ribofuranose 5-phosphate(2-) in the intracellular. 2-deoxy-D-ribose-5-phosphate acetaldehyde-lyase (D-glyceraldehyde-3-phosphate-forming) (EC 4.1.2.4), encoded by CbuK_0205 or MetaCyc_GHWU_204_MONOMER.
- 2-deoxy-alpha-D-ribose 1-phosphate(2-) <=> 2-deoxy-D-ribofuranose 5-phosphate(2-) in the intracellular. 2-deoxy-D-ribose 1-phosphate 1,5-phosphomutase (EC 5.4.2.7), no gene assigned.
- sedoheptulose 7-phosphate(2-) + D-glyceraldehyde 3-phosphate <=> D-xylulose 5-phosphate(2-) + D-ribose 5-phosphate in the intracellular. Sedoheptulose-7-phosphate:D-glyceraldehyde-3-phosphate glycolaldehyde transferase (EC 2.2.1.1), encoded by CbuK_0072 or MetaCyc_GHWU_72_MONOMER.
- H(+) + AMP + 5-phosphoribosyl diphosphate <=> ATP + D-ribose 5-phosphate in the intracellular. ATP:D-ribose-5-phosphate diphosphotransferase (EC 2.7.6.1), encoded by CbuK_0127 or MetaCyc_GHWU_127_MONOMER.
- D-ribulose 5-phosphate(2-) <=> D-ribose 5-phosphate in the intracellular. D-ribose-5-phosphate aldose-ketose-isomerase (EC 5.3.1.20, 5.3.1.6), encoded by CbuK_0214 or MetaCyc_GHWU_213_MONOMER.
- alpha-D-ribose 1-phosphate(2-) <=> D-ribose 5-phosphate in the intracellular. D-Ribose 1,5-phosphomutase (EC 5.4.2.2, 5.4.2.7), encoded by CbuK_0491.
- D-xylulose 5-phosphate(2-) <=> D-ribulose 5-phosphate(2-) in the intracellular. D-Ribulose-5-phosphate 3-epimerase (EC 5.1.3.1), encoded by CbuK_0172 or MetaCyc_GHWU_171_MONOMER.
- D-xylulose 5-phosphate(2-) + D-erythrose 4-phosphate(2-) <=> D-glyceraldehyde 3-phosphate + beta-D-fructofuranose 6-phosphate(2-) in the intracellular. D-Fructose 6-phosphate:D-glyceraldehyde-3-phosphate glycolaldehyde transferase (EC 2.2.1.1), encoded by CbuK_0072 or MetaCyc_GHWU_72_MONOMER.
- D-erythrose 4-phosphate(2-) + beta-D-fructofuranose 6-phosphate(2-) <=> sedoheptulose 7-phosphate(2-) + D-glyceraldehyde 3-phosphate in the intracellular. sedoheptulose-7-phosphate:D-glyceraldehyde-3-phosphate glyceronetransferase (EC 2.2.1.2), encoded by CbuK_1580 or MetaCyc_GHWU_1576_MONOMER.
- H(+) + D-fructofuranose 1,6-bisphosphate(4-) + ADP <=> ATP + beta-D-fructofuranose 6-phosphate(2-) in the intracellular. ATP:D-fructose-6-phosphate 1-phosphotransferase (EC 2.7.1.11), encoded by CbuK_0538 or CbuK_1135 or CbuK_1341 or MetaCyc_GHWU_535_MONOMER.
- H2O + D-fructofuranose 1,6-bisphosphate(4-) <=> beta-D-fructofuranose 6-phosphate(2-) + phosphate in the intracellular. D-Fructose-1,6-bisphosphate 1-phosphohydrolase (EC 3.1.3.11), encoded by CbuK_1341 or CbuK_0538 or CbuK_1135 or MetaCyc_GHWU_1338_MONOMER.
- beta-D-fructofuranose 6-phosphate(2-) <=> alpha-D-glucose 6-phosphate(2-) in the intracellular. alpha-D-Glucose 6-phosphate ketol-isomerase (EC 5.3.1.9), encoded by CbuK_0716 or MetaCyc_GHWU_714_MONOMER.
- alpha-D-glucose 6-phosphate(2-) <=> beta-D-glucose 6-phosphate(2-) in the intracellular. alpha-D-Glucose 6-phosphate ketol-isomerase (EC 5.1.3.15, 5.3.1.9), encoded by CbuK_0716.
- H(+) + AMP + D-fructofuranose 1,6-bisphosphate(4-) <=> ADP + beta-D-fructofuranose 6-phosphate(2-) in the intracellular. ADP:D-fructose-6-phosphate 1-phosphotransferase (EC 2.7.1.146), encoded by CbuK_0538 or CbuK_1135 or CbuK_1341.

Subsystem: Pentose phosphate pathway